Taurine and hypotaurine metabolism in Chamaesiphon minutus PCC 6605
Subsystem of Path2Models BMID000000142669, a genome-scale metabolic model of Chamaesiphon minutus PCC 6605. It holds 5 reactions and 7 genes.
The model assigns no subsystems; reactions are grouped by the KEGG pathway of their KEGG reaction, so a group may be only a fragment of its pathway. Arrows are two-way because the pipeline did not curate directions.

- H2O + L-alanine zwitterion + NAD(+) ⇌ H(+) + NADH(2-) + NH4(+) + pyruvate in the intracellular. L-Alanine:NAD+ oxidoreductase (deaminating) (EC 1.4.1.1), encoded by Cha6605_0098 or Cha6605_5618.
- H2O + NAD(+) + L-glutamate ⇌ H(+) + NADH(2-) + NH4(+) + 2-oxoglutarate in the intracellular. L-glutamate:NAD+ oxidoreductase (deaminating) (EC 1.4.1.2, 1.4.1.3, 1.4.1.4), encoded by Cha6605_0125 or Cha6605_4942.
- CO(2) + ammonioacetaldehyde + succinate(2-) + HSO(3)(-) ⇌ 2-oxoglutarate + taurine + dioxygen in the intracellular. Taurine, 2-oxoglutarate:O2 oxidoreductase (sulfite-forming) (EC 1.14.11.17), encoded by Cha6605_2819.
- taurine + (5-L-Glutamyl)-peptide ⇌ a peptide + 5-Glutamyl-taurine in the intracellular. (5-L-glutamyl)-peptide:taurine 5-glutamyltransferase (EC 2.3.2.2), encoded by Cha6605_5552.
- acetyl phosphate(2-) + ADP ⇌ acetate + ATP in the intracellular. ATP:acetate phosphotransferase (EC 2.7.2.1, 2.7.2.15), encoded by Cha6605_5169.

Genes: Cha6605_0098, Cha6605_5618, Cha6605_2819, Cha6605_5552, Cha6605_5169, Cha6605_0125, Cha6605_4942